Dyadobacter_sp_SG02 (AuReMe/HoloInteract), a genome-scale metabolic model of Dyadobacter sp. SG02: subsystems with one or two reactions (part 2 of 5)

L-isoleucine degradation II
- L-isoleucine + 2-oxoglutarate <=> L-glutamate + (3S)-3-methyl-2-oxopentanoate in the cytosol. branched-chain amino acid aminotransferase, encoded by BMW93_RS22440.

anteiso-branched-chain fatty acid biosynthesis
- L-isoleucine + 2-oxoglutarate <=> L-glutamate + (3S)-3-methyl-2-oxopentanoate in the cytosol. branched-chain amino acid aminotransferase, encoded by BMW93_RS22440.

L-isoleucine biosynthesis V
- L-isoleucine + 2-oxoglutarate <=> L-glutamate + (3S)-3-methyl-2-oxopentanoate in the cytosol. branched-chain amino acid aminotransferase, encoded by BMW93_RS22440.
- ATP + 2-methylbutanoate + coenzyme A => diphosphate + AMP + (2S)-2-methylbutanoyl-CoA in the cytosol. acetate--CoA ligase, encoded by BMW93_RS02415.

L-isoleucine degradation I
- L-isoleucine + 2-oxoglutarate <=> L-glutamate + (3S)-3-methyl-2-oxopentanoate in the cytosol. branched-chain amino acid aminotransferase, encoded by BMW93_RS22440.

PWY-8184
- L-isoleucine + 2-oxoglutarate <=> L-glutamate + (3S)-3-methyl-2-oxopentanoate in the cytosol. branched-chain amino acid aminotransferase, encoded by BMW93_RS22440.

L-leucine degradation V (oxidative Stickland reaction)
- L-leucine + 2-oxoglutarate <=> L-glutamate + 4-methyl-2-oxopentanoate in the cytosol. branched-chain amino acid aminotransferase, encoded by BMW93_RS22440.

L-leucine degradation IV (Stickland reaction)
- L-leucine + 2-oxoglutarate <=> L-glutamate + 4-methyl-2-oxopentanoate in the cytosol. branched-chain amino acid aminotransferase, encoded by BMW93_RS22440.

L-leucine degradation III
- L-leucine + 2-oxoglutarate <=> L-glutamate + 4-methyl-2-oxopentanoate in the cytosol. branched-chain amino acid aminotransferase, encoded by BMW93_RS22440.

odd iso-branched-chain fatty acid biosynthesis
- L-leucine + 2-oxoglutarate <=> L-glutamate + 4-methyl-2-oxopentanoate in the cytosol. branched-chain amino acid aminotransferase, encoded by BMW93_RS22440.

L-leucine degradation I
- L-leucine + 2-oxoglutarate <=> L-glutamate + 4-methyl-2-oxopentanoate in the cytosol. branched-chain amino acid aminotransferase, encoded by BMW93_RS22440.
- (S)-3-hydroxy-3-methylglutaryl-CoA => acetoacetate + acetyl-CoA in the cytosol. hydroxymethylglutaryl-CoA lyase, encoded by BMW93_RS19565.

L-valine degradation III (oxidative Stickland reaction)
- L-valine + 2-oxoglutarate <=> L-glutamate + 3-methyl-2-oxobutanoate in the cytosol. branched-chain amino acid aminotransferase, encoded by BMW93_RS22440.

L-valine degradation I
- L-valine + 2-oxoglutarate <=> L-glutamate + 3-methyl-2-oxobutanoate in the cytosol. branched-chain amino acid aminotransferase, encoded by BMW93_RS22440.

L-valine degradation II
- L-valine + 2-oxoglutarate <=> L-glutamate + 3-methyl-2-oxobutanoate in the cytosol. branched-chain amino acid aminotransferase, encoded by BMW93_RS22440.

L-alanine biosynthesis I
- L-valine + 2-oxoglutarate <=> L-glutamate + 3-methyl-2-oxobutanoate in the cytosol. branched-chain amino acid aminotransferase, encoded by BMW93_RS22440.

even iso-branched-chain fatty acid biosynthesis
- L-valine + 2-oxoglutarate <=> L-glutamate + 3-methyl-2-oxobutanoate in the cytosol. branched-chain amino acid aminotransferase, encoded by BMW93_RS22440.

methanol oxidation to formaldehyde IV
- 2 hydrogen peroxide => 2 H2O + dioxygen in the cytosol. catalase/peroxidase HPI, encoded by (BMW93_RS24515) or (BMW93_RS26345).

superoxide radicals degradation
- 2 hydrogen peroxide => 2 H2O + dioxygen in the cytosol. catalase/peroxidase HPI, encoded by (BMW93_RS24515) or (BMW93_RS26345).
- 2 superoxide + 2 H+ => hydrogen peroxide + dioxygen in the cytosol. superoxide dismutase, encoded by (BMW93_RS10640) or (BMW93_RS08985).

type I lipoteichoic acid biosynthesis (S. aureus)
- CTP + a phosphatidate + H+ => a CDP-diacylglycerol + diphosphate in the cytosol. phosphatidate cytidylyltransferase, encoded by BMW93_RS08575.
- UTP + α-D-glucopyranose 1-phosphate + H+ <=> UDP-α-D-glucose + diphosphate in the cytosol. UTP--glucose-1-phosphate uridylyltransferase GalU, encoded by BMW93_RS31800.

CMP phosphorylation
- ATP + CMP <=> ADP + CDP in the cytosol. (d)CMP kinase, encoded by BMW93_RS23735.
- ATP + CDP => ADP + CTP in the cytosol. nucleoside-diphosphate kinase, encoded by BMW93_RS19475.

cellulose biosynthesis
- UDP-α-D-glucose + cellulose => cellulose + UDP in the cytosol. cellulose synthase catalytic subunit, encoded by BMW93_RS08255.

L-phenylalanine biosynthesis II
- chorismate <=> prephenate in the cytosol. chorismate mutase, encoded by BMW93_RS19545.

L-tyrosine biosynthesis III
- chorismate <=> prephenate in the cytosol. chorismate mutase, encoded by BMW93_RS19545.

L-tyrosine biosynthesis II
- chorismate <=> prephenate in the cytosol. chorismate mutase, encoded by BMW93_RS19545.

bacilysin biosynthesis
- chorismate <=> prephenate in the cytosol. chorismate mutase, encoded by BMW93_RS19545.

L-phenylalanine biosynthesis I
- chorismate <=> prephenate in the cytosol. chorismate mutase, encoded by BMW93_RS19545.
- H+ + prephenate <=> 3-phenyl-2-oxopropanoate + H2O + CO2 in the cytosol. prephenate dehydratase, encoded by BMW93_RS09755.

salinosporamide A biosynthesis
- chorismate <=> prephenate in the cytosol. chorismate mutase, encoded by BMW93_RS19545.

L-tyrosine biosynthesis I
- chorismate <=> prephenate in the cytosol. chorismate mutase, encoded by BMW93_RS19545.
- prephenate + NAD+ => 3-(4-hydroxyphenyl)pyruvate + CO2 + NADH in the cytosol. prephenate dehydrogenase, encoded by BMW93_RS07725.

glyoxylate cycle
- (S)-malate + NAD+ <=> oxaloacetate + NADH + H+ in the cytosol. malate dehydrogenase, encoded by BMW93_RS19860.
- acetyl-CoA + H2O + oxaloacetate => citrate + coenzyme A + H+ in the cytosol. citrate synthase, encoded by BMW93_RS18995.

adenosylcobalamin biosynthesis from adenosylcobinamide-GDP II
- adenosylcobinamide-GDP + α-ribazole 5'-phosphate => GMP + adenosylcobalamin 5'-phosphate + H+ in the cytosol. adenosylcobinamide-GDP ribazoletransferase, encoded by BMW93_RS00105.
- adenosylcobalamin 5'-phosphate + H2O => phosphate + adenosylcobalamin in the cytosol. alpha-ribazole phosphatase family protein, encoded by BMW93_RS00100.

adenosylcobinamide-GDP salvage from assorted adenosylcobamides
- H+ + adenosyl-cobinamide phosphate + GTP => adenosylcobinamide-GDP + diphosphate in the cytosol. bifunctional adenosylcobinamide kinase/adenosylcobinamide-phosphate guanylyltransferase, encoded by BMW93_RS00115.

CMP-3-deoxy-D-manno-octulosonate biosynthesis
- CTP + 3-deoxy-α-D-manno-2-octulosonate => CMP-3-deoxy-β-D-manno-octulosonate + diphosphate in the cytosol. 3-deoxy-manno-octulosonate cytidylyltransferase, encoded by BMW93_RS02145.
- D-arabinofuranose 5-phosphate + H2O + phosphoenolpyruvate => 3-deoxy-D-manno-octulosonate 8-phosphate + phosphate in the cytosol. 3-deoxy-8-phosphooctulonate synthase, encoded by BMW93_RS12345.

UTP and CTP dephosphorylation II
- ATP + UTP + L-glutamine + H2O => 2 H+ + ADP + phosphate + CTP + L-glutamate in the cytosol. CTP synthase, encoded by BMW93_RS13040.

pyrimidine deoxyribonucleosides degradation
- H+ + H2O + 2'-deoxycytidine => 2'-deoxyuridine + ammonium in the cytosol. nucleoside deaminase, encoded by (BMW93_RS10635) or (BMW93_RS31515) or (BMW93_RS34780).

pyrimidine ribonucleosides degradation
- H+ + H2O + cytidine => uridine + ammonium in the cytosol. nucleoside deaminase, encoded by (BMW93_RS10635) or (BMW93_RS31515) or (BMW93_RS34780).

pyrimidine ribonucleosides salvage II
- H+ + H2O + cytidine => uridine + ammonium in the cytosol. nucleoside deaminase, encoded by (BMW93_RS10635) or (BMW93_RS31515) or (BMW93_RS34780).

nucleoside and nucleotide degradation (archaea)
- cytidine + ATP => CMP + ADP + H+ in the cytosol. uridine kinase, encoded by BMW93_RS20355.

aerobic respiration I (cytochrome c)
- 8 H+ [cytosol] + dioxygen [cytosol] + 4 a reduced c-type cytochrome [extracellular] => 4 H+ [extracellular] + 2 H2O [cytosol] + 4 an oxidized c-type cytochrome [extracellular]. cytochrome oxidase subunit III, encoded by (BMW93_RS23365) or (BMW93_RS11340) or (BMW93_RS23370) or (BMW93_RS00470) or (BMW93_RS23350) or (BMW93_RS23345).
- NADH [cytosol] + a ubiquinone [cytosol] + 5 H+ [cytosol] <=> 4 H+ [extracellular] + NAD+ [cytosol] + a ubiquinol [cytosol]. NADH dehydrogenase (ubiquinone), encoded by (BMW93_RS26805) or (BMW93_RS26770) or (BMW93_RS11505) or (BMW93_RS11510) or (BMW93_RS11525) or (BMW93_RS12435) or (BMW93_RS33620) or (BMW93_RS26785) or (BMW93_RS26755) or (BMW93_RS11535) or (BMW93_RS11520) or (BMW93_RS26810) or (BMW93_RS26790) or (BMW93_RS26780) or (BMW93_RS26760) or (BMW93_RS10605) or (BMW93_RS11540) or (BMW93_RS26815) or (BMW93_RS10600) or (BMW93_RS11735) or (BMW93_RS11545) or (BMW93_RS26775) or (BMW93_RS22985) or (BMW93_RS16660) or (BMW93_RS12420) or (BMW93_RS12425) or (BMW93_RS11730) or (BMW93_RS16640) or (BMW93_RS12430) or (BMW93_RS26765) or (BMW93_RS16645) or (BMW93_RS26795) or (BMW93_RS11500) or (BMW93_RS26800).

aerobic respiration II (cytochrome c) (yeast)
- 8 H+ [cytosol] + dioxygen [cytosol] + 4 a reduced c-type cytochrome [extracellular] => 4 H+ [extracellular] + 2 H2O [cytosol] + 4 an oxidized c-type cytochrome [extracellular]. cytochrome oxidase subunit III, encoded by (BMW93_RS23365) or (BMW93_RS11340) or (BMW93_RS23370) or (BMW93_RS00470) or (BMW93_RS23350) or (BMW93_RS23345).
- a ubiquinone + NADH + H+ => a ubiquinol + NAD+ in the cytosol. NADH dehydrogenase (ubiquinone), encoded by (BMW93_RS26805) or (BMW93_RS26770) or (BMW93_RS11505) or (BMW93_RS11525) or (BMW93_RS12435) or (BMW93_RS26785) or (BMW93_RS11535) or (BMW93_RS11520) or (BMW93_RS26790) or (BMW93_RS26760) or (BMW93_RS26815) or (BMW93_RS10600) or (BMW93_RS11735) or (BMW93_RS11545) or (BMW93_RS26775) or (BMW93_RS22985) or (BMW93_RS16660) or (BMW93_RS12420) or (BMW93_RS12425) or (BMW93_RS11730) or (BMW93_RS26765) or (BMW93_RS16645) or (BMW93_RS26795) or (BMW93_RS26800).

arsenite oxidation I (respiratory)
- 8 H+ [cytosol] + dioxygen [cytosol] + 4 a reduced c-type cytochrome [extracellular] => 4 H+ [extracellular] + 2 H2O [cytosol] + 4 an oxidized c-type cytochrome [extracellular]. cytochrome oxidase subunit III, encoded by (BMW93_RS23365) or (BMW93_RS11340) or (BMW93_RS23370) or (BMW93_RS00470) or (BMW93_RS23350) or (BMW93_RS23345).

arsenite to oxygen electron transfer (via azurin)
- 8 H+ [cytosol] + dioxygen [cytosol] + 4 a reduced c-type cytochrome [extracellular] => 4 H+ [extracellular] + 2 H2O [cytosol] + 4 an oxidized c-type cytochrome [extracellular]. cytochrome oxidase subunit III, encoded by (BMW93_RS23365) or (BMW93_RS11340) or (BMW93_RS23370) or (BMW93_RS00470) or (BMW93_RS23350) or (BMW93_RS23345).

biotin biosynthesis from 8-amino-7-oxononanoate I
- S-adenosyl-L-methionine + (8S)-8-amino-7-oxononanoate <=> S-adenosyl-4-methylsulfanyl-2-oxobutanoate + (7R,8S)-diaminononanoate in the cytosol. adenosylmethionine--8-amino-7-oxononanoate transaminase, encoded by BMW93_RS05890.
- (7R,8S)-diaminononanoate + CO2 + ATP => dethiobiotin + phosphate + ADP + 3 H+ in the cytosol. dethiobiotin synthase, encoded by BMW93_RS05885.

pyrimidine deoxyribonucleotides dephosphorylation
- dCTP + H2O => H+ + dCMP + diphosphate in the cytosol. nucleoside triphosphate pyrophosphohydrolase, encoded by BMW93_RS19800.
- dUTP + H2O => H+ + dUMP + diphosphate in the cytosol. nucleoside triphosphate pyrophosphohydrolase, encoded by BMW93_RS19800.

D-galactonate degradation
- D-galactonate => H2O + 2-dehydro-3-deoxy-D-galactonate in the cytosol. galactonate dehydratase, encoded by (BMW93_RS27525) or (BMW93_RS26060).
- 2-dehydro-3-deoxy-D-galactonate + ATP => H+ + 2-dehydro-3-deoxy-D-galactonate 6-phosphate + ADP in the cytosol. 2-dehydro-3-deoxygalactonokinase, encoded by BMW93_RS27545.

L-glucose degradation
- 2-dehydro-3-deoxy-D-galactonate + ATP => H+ + 2-dehydro-3-deoxy-D-galactonate 6-phosphate + ADP in the cytosol. 2-dehydro-3-deoxygalactonokinase, encoded by BMW93_RS27545.

2'-deoxy-alpha-D-ribose 1-phosphate degradation
- 2-deoxy-D-ribose 5-phosphate <=> D-glyceraldehyde 3-phosphate + acetaldehyde in the cytosol. deoxyribose-phosphate aldolase, encoded by BMW93_RS12170.

2-deoxy-D-ribose degradation I
- 2-deoxy-D-ribose 5-phosphate <=> D-glyceraldehyde 3-phosphate + acetaldehyde in the cytosol. deoxyribose-phosphate aldolase, encoded by BMW93_RS12170.

biotin biosynthesis from 8-amino-7-oxononanoate II
- (7R,8S)-diaminononanoate + CO2 + ATP => dethiobiotin + phosphate + ADP + 3 H+ in the cytosol. dethiobiotin synthase, encoded by BMW93_RS05885.

guanosine deoxyribonucleotides de novo biosynthesis I
- GDP + a reduced thioredoxin => dGDP + an oxidized thioredoxin + H2O in the cytosol. ribonucleoside-diphosphate reductase subunit alpha, encoded by (BMW93_RS22265) or (BMW93_RS29165) or (BMW93_RS22385).
- ATP + dGDP => ADP + dGTP in the cytosol. nucleoside-diphosphate kinase, encoded by BMW93_RS19475.

factor 430 biosynthesis
- precorrin-2 + NAD+ => 2 H+ + sirohydrochlorin + NADH in the cytosol. bifunctional precorrin-2 dehydrogenase/sirohydrochlorin ferrochelatase, encoded by BMW93_RS03505.

siroheme biosynthesis
- precorrin-2 + NAD+ => 2 H+ + sirohydrochlorin + NADH in the cytosol. bifunctional precorrin-2 dehydrogenase/sirohydrochlorin ferrochelatase, encoded by BMW93_RS03505.
- sirohydrochlorin + Fe2+ => 2 H+ + siroheme in the cytosol. bifunctional precorrin-2 dehydrogenase/sirohydrochlorin ferrochelatase, encoded by BMW93_RS03505.

cob(II)yrinate a,c-diamide biosynthesis I (early cobalt insertion)
- precorrin-2 + NAD+ => 2 H+ + sirohydrochlorin + NADH in the cytosol. bifunctional precorrin-2 dehydrogenase/sirohydrochlorin ferrochelatase, encoded by BMW93_RS03505.
- cobyrinate + 2 L-glutamine + 2 ATP + 2 H2O => cob(II)yrinate a,c-diamide + 2 L-glutamate + 2 ADP + 2 phosphate + 2 H+ in the cytosol. cobyrinic acid a,c-diamide synthase, encoded by BMW93_RS00160.

L-alanine degradation II (to D-lactate)
- (R)-lactate + NAD+ <=> pyruvate + NADH + H+ in the cytosol. 2-hydroxyacid dehydrogenase, encoded by BMW93_RS21560.

PWY-8188
- (R)-lactate + NAD+ <=> pyruvate + NADH + H+ in the cytosol. 2-hydroxyacid dehydrogenase, encoded by BMW93_RS21560.

PWY-8274
- (R)-lactate + NAD+ <=> pyruvate + NADH + H+ in the cytosol. 2-hydroxyacid dehydrogenase, encoded by BMW93_RS21560.

vancomycin resistance I
- (R)-lactate + NAD+ <=> pyruvate + NADH + H+ in the cytosol. 2-hydroxyacid dehydrogenase, encoded by BMW93_RS21560.

demethylmenaquinol-8 biosynthesis I
- all-trans-octaprenyl diphosphate + 1,4-dihydroxy-2-naphthoate + H+ => demethylmenaquinol-8 + diphosphate + CO2 in the cytosol. 1,4-dihydroxy-2-naphthoate polyprenyltransferase, encoded by BMW93_RS15545.

dTDP-L-mycarose biosynthesis
- dTTP + α-D-glucopyranose 1-phosphate + H+ => dTDP-α-D-glucose + diphosphate in the cytosol. glucose-1-phosphate thymidylyltransferase RfbA, encoded by (BMW93_RS30445) or (BMW93_RS09035).
- dTDP-α-D-glucose => dTDP-4-dehydro-6-deoxy-α-D-glucopyranose + H2O in the cytosol. dTDP-glucose 4,6-dehydratase, encoded by (BMW93_RS09040) or (BMW93_RS30450).

dTDP-N-acetylthomosamine biosynthesis
- dTTP + α-D-glucopyranose 1-phosphate + H+ => dTDP-α-D-glucose + diphosphate in the cytosol. glucose-1-phosphate thymidylyltransferase RfbA, encoded by (BMW93_RS30445) or (BMW93_RS09035).
- dTDP-α-D-glucose => dTDP-4-dehydro-6-deoxy-α-D-glucopyranose + H2O in the cytosol. dTDP-glucose 4,6-dehydratase, encoded by (BMW93_RS09040) or (BMW93_RS30450).

dTDP-3-acetamido-3,6-dideoxy-alpha-D-glucose biosynthesis
- dTTP + α-D-glucopyranose 1-phosphate + H+ => dTDP-α-D-glucose + diphosphate in the cytosol. glucose-1-phosphate thymidylyltransferase RfbA, encoded by (BMW93_RS30445) or (BMW93_RS09035).
- dTDP-α-D-glucose => dTDP-4-dehydro-6-deoxy-α-D-glucopyranose + H2O in the cytosol. dTDP-glucose 4,6-dehydratase, encoded by (BMW93_RS09040) or (BMW93_RS30450).

dTDP-N-acetylviosamine biosynthesis
- dTTP + α-D-glucopyranose 1-phosphate + H+ => dTDP-α-D-glucose + diphosphate in the cytosol. glucose-1-phosphate thymidylyltransferase RfbA, encoded by (BMW93_RS30445) or (BMW93_RS09035).
- dTDP-α-D-glucose => dTDP-4-dehydro-6-deoxy-α-D-glucopyranose + H2O in the cytosol. dTDP-glucose 4,6-dehydratase, encoded by (BMW93_RS09040) or (BMW93_RS30450).

dTDP-D-beta-fucofuranose biosynthesis
- dTTP + α-D-glucopyranose 1-phosphate + H+ => dTDP-α-D-glucose + diphosphate in the cytosol. glucose-1-phosphate thymidylyltransferase RfbA, encoded by (BMW93_RS30445) or (BMW93_RS09035).
- dTDP-α-D-glucose => dTDP-4-dehydro-6-deoxy-α-D-glucopyranose + H2O in the cytosol. dTDP-glucose 4,6-dehydratase, encoded by (BMW93_RS09040) or (BMW93_RS30450).

dTDP-L-olivose biosynthesis
- dTTP + α-D-glucopyranose 1-phosphate + H+ => dTDP-α-D-glucose + diphosphate in the cytosol. glucose-1-phosphate thymidylyltransferase RfbA, encoded by (BMW93_RS30445) or (BMW93_RS09035).
- dTDP-α-D-glucose => dTDP-4-dehydro-6-deoxy-α-D-glucopyranose + H2O in the cytosol. dTDP-glucose 4,6-dehydratase, encoded by (BMW93_RS09040) or (BMW93_RS30450).

dTDP-alpha-D-mycaminose biosynthesis
- dTTP + α-D-glucopyranose 1-phosphate + H+ => dTDP-α-D-glucose + diphosphate in the cytosol. glucose-1-phosphate thymidylyltransferase RfbA, encoded by (BMW93_RS30445) or (BMW93_RS09035).
- dTDP-α-D-glucose => dTDP-4-dehydro-6-deoxy-α-D-glucopyranose + H2O in the cytosol. dTDP-glucose 4,6-dehydratase, encoded by (BMW93_RS09040) or (BMW93_RS30450).

dTDP-D-forosamine biosynthesis
- dTTP + α-D-glucopyranose 1-phosphate + H+ => dTDP-α-D-glucose + diphosphate in the cytosol. glucose-1-phosphate thymidylyltransferase RfbA, encoded by (BMW93_RS30445) or (BMW93_RS09035).
- dTDP-α-D-glucose => dTDP-4-dehydro-6-deoxy-α-D-glucopyranose + H2O in the cytosol. dTDP-glucose 4,6-dehydratase, encoded by (BMW93_RS09040) or (BMW93_RS30450).

dTDP-D-desosamine biosynthesis
- dTTP + α-D-glucopyranose 1-phosphate + H+ => dTDP-α-D-glucose + diphosphate in the cytosol. glucose-1-phosphate thymidylyltransferase RfbA, encoded by (BMW93_RS30445) or (BMW93_RS09035).
- dTDP-α-D-glucose => dTDP-4-dehydro-6-deoxy-α-D-glucopyranose + H2O in the cytosol. dTDP-glucose 4,6-dehydratase, encoded by (BMW93_RS09040) or (BMW93_RS30450).

dTDP-D-ravidosamine and dTDP-4-acetyl-D-ravidosamine biosynthesis
- dTTP + α-D-glucopyranose 1-phosphate + H+ => dTDP-α-D-glucose + diphosphate in the cytosol. glucose-1-phosphate thymidylyltransferase RfbA, encoded by (BMW93_RS30445) or (BMW93_RS09035).
- dTDP-α-D-glucose => dTDP-4-dehydro-6-deoxy-α-D-glucopyranose + H2O in the cytosol. dTDP-glucose 4,6-dehydratase, encoded by (BMW93_RS09040) or (BMW93_RS30450).

dTDP-D-olivose, dTDP-D-oliose and dTDP-D-mycarose biosynthesis
- dTTP + α-D-glucopyranose 1-phosphate + H+ => dTDP-α-D-glucose + diphosphate in the cytosol. glucose-1-phosphate thymidylyltransferase RfbA, encoded by (BMW93_RS30445) or (BMW93_RS09035).
- dTDP-α-D-glucose => dTDP-4-dehydro-6-deoxy-α-D-glucopyranose + H2O in the cytosol. dTDP-glucose 4,6-dehydratase, encoded by (BMW93_RS09040) or (BMW93_RS30450).

dTDP-beta-L-4-epi-vancosamine biosynthesis
- dTTP + α-D-glucopyranose 1-phosphate + H+ => dTDP-α-D-glucose + diphosphate in the cytosol. glucose-1-phosphate thymidylyltransferase RfbA, encoded by (BMW93_RS30445) or (BMW93_RS09035).
- dTDP-α-D-glucose => dTDP-4-dehydro-6-deoxy-α-D-glucopyranose + H2O in the cytosol. dTDP-glucose 4,6-dehydratase, encoded by (BMW93_RS09040) or (BMW93_RS30450).

dTDP-L-megosamine biosynthesis
- dTTP + α-D-glucopyranose 1-phosphate + H+ => dTDP-α-D-glucose + diphosphate in the cytosol. glucose-1-phosphate thymidylyltransferase RfbA, encoded by (BMW93_RS30445) or (BMW93_RS09035).
- dTDP-α-D-glucose => dTDP-4-dehydro-6-deoxy-α-D-glucopyranose + H2O in the cytosol. dTDP-glucose 4,6-dehydratase, encoded by (BMW93_RS09040) or (BMW93_RS30450).

dTDP-6-deoxy-alpha-D-allose biosynthesis
- dTTP + α-D-glucopyranose 1-phosphate + H+ => dTDP-α-D-glucose + diphosphate in the cytosol. glucose-1-phosphate thymidylyltransferase RfbA, encoded by (BMW93_RS30445) or (BMW93_RS09035).
- dTDP-α-D-glucose => dTDP-4-dehydro-6-deoxy-α-D-glucopyranose + H2O in the cytosol. dTDP-glucose 4,6-dehydratase, encoded by (BMW93_RS09040) or (BMW93_RS30450).

dTDP-3-acetamido-alpha-D-fucose biosynthesis
- dTTP + α-D-glucopyranose 1-phosphate + H+ => dTDP-α-D-glucose + diphosphate in the cytosol. glucose-1-phosphate thymidylyltransferase RfbA, encoded by (BMW93_RS30445) or (BMW93_RS09035).
- dTDP-α-D-glucose => dTDP-4-dehydro-6-deoxy-α-D-glucopyranose + H2O in the cytosol. dTDP-glucose 4,6-dehydratase, encoded by (BMW93_RS09040) or (BMW93_RS30450).

dTDP-beta-L-digitoxose biosynthesis
- dTTP + α-D-glucopyranose 1-phosphate + H+ => dTDP-α-D-glucose + diphosphate in the cytosol. glucose-1-phosphate thymidylyltransferase RfbA, encoded by (BMW93_RS30445) or (BMW93_RS09035).
- dTDP-α-D-glucose => dTDP-4-dehydro-6-deoxy-α-D-glucopyranose + H2O in the cytosol. dTDP-glucose 4,6-dehydratase, encoded by (BMW93_RS09040) or (BMW93_RS30450).

thiazole component of thiamine diphosphate biosynthesis II
- H+ + pyruvate + D-glyceraldehyde 3-phosphate => 1-deoxy-D-xylulose 5-phosphate + CO2 in the cytosol. 1-deoxy-D-xylulose-5-phosphate synthase, encoded by BMW93_RS12865.
- 1-deoxy-D-xylulose 5-phosphate + 2-iminoacetate + a thiocarboxylated-[ThiS sulfur-carrier protein] => 2-[(2R,5Z)-2-carboxy-4-methylthiazol-5(2H)-ylidene]ethyl phosphate + 2 H2O + a [ThiS sulfur-carrier protein] in the cytosol. thiazole synthase, encoded by BMW93_RS16695.

enterobactin biosynthesis
- an apo-[EntB aryl-carrier protein] + coenzyme A => a holo-[EntB aryl-carrier protein] + adenosine 3',5'-bisphosphate + H+ in the cytosol. holo-[acyl-carrier-protein] synthase, encoded by (BMW93_RS09055) or (BMW93_RS30085).
- an apo-[EntF L-seryl-carrier protein] + coenzyme A => a holo-[EntF L-seryl-carrier protein] + adenosine 3',5'-bisphosphate + H+ in the cytosol. holo-[acyl-carrier-protein] synthase, encoded by (BMW93_RS09055) or (BMW93_RS30085).

flavin biosynthesis IV (mammalian)
- ATP + riboflavin => FMN + ADP + H+ in the cytosol. bifunctional riboflavin kinase/FAD synthetase, encoded by BMW93_RS13585.
- FMN + ATP + H+ <=> FAD + diphosphate in the cytosol. bifunctional riboflavin kinase/FAD synthetase, encoded by BMW93_RS13585.

methanol oxidation to carbon dioxide
- formaldehyde + NAD+ + H2O => formate + NADH + 2 H+ in the cytosol. formaldehyde dehydrogenase, glutathione-independent, encoded by BMW93_RS30885.

formaldehyde oxidation IV (thiol-independent)
- formaldehyde + NAD+ + H2O => formate + NADH + 2 H+ in the cytosol. formaldehyde dehydrogenase, glutathione-independent, encoded by BMW93_RS30885.

superpathway of glyoxylate cycle and fatty acid degradation
- (S)-malate <=> fumarate + H2O in the cytosol. class II fumarate hydratase, encoded by BMW93_RS09445.
- (S)-malate + NAD+ <=> oxaloacetate + NADH + H+ in the cytosol. malate dehydrogenase, encoded by BMW93_RS19860.

D-galactose detoxification
- α-D-galactopyranose + ATP <=> H+ + α-D-galactose 1-phosphate + ADP in the cytosol. galactokinase, encoded by (BMW93_RS09430) or (BMW93_RS05430) or (BMW93_RS31560).
- UDP-α-D-glucose <=> UDP-α-D-galactose in the cytosol. UDP-glucose 4-epimerase GalE, encoded by BMW93_RS09045.

UDP-alpha-D-galactofuranose biosynthesis
- UDP-α-D-galactose <=> UDP-α-D-galactofuranose in the cytosol. UDP-galactopyranose mutase, encoded by (BMW93_RS22785) or (BMW93_RS31675).

mycolyl-arabinogalactan-peptidoglycan complex biosynthesis
- UDP-α-D-glucose <=> UDP-α-D-galactose in the cytosol. UDP-glucose 4-epimerase GalE, encoded by BMW93_RS09045.
- UDP-α-D-galactose <=> UDP-α-D-galactofuranose in the cytosol. UDP-galactopyranose mutase, encoded by (BMW93_RS22785) or (BMW93_RS31675).

O-antigen building blocks biosynthesis (E. coli)
- UDP-α-D-galactose <=> UDP-α-D-galactofuranose in the cytosol. UDP-galactopyranose mutase, encoded by (BMW93_RS22785) or (BMW93_RS31675).

superpathway of UDP-glucose-derived O-antigen building blocks biosynthesis
- UDP-α-D-glucose <=> UDP-α-D-galactose in the cytosol. UDP-glucose 4-epimerase GalE, encoded by BMW93_RS09045.
- UDP-α-D-galactose <=> UDP-α-D-galactofuranose in the cytosol. UDP-galactopyranose mutase, encoded by (BMW93_RS22785) or (BMW93_RS31675).

tetrahydrofolate salvage from 5,10-methenyltetrahydrofolate
- a 5,10-methenyltetrahydrofolate + H2O <=> an N10-formyltetrahydrofolate + H+ in the cytosol. tetrahydrofolate dehydrogenase/cyclohydrolase catalytic domain-containing protein, encoded by BMW93_RS13385.
- an N10-formyltetrahydrofolate + N1-(5-phospho-β-D-ribosyl)glycinamide <=> a tetrahydrofolate + N2-formyl-N1-(5-phospho-β-D-ribosyl)glycinamide + H+ in the cytosol. phosphoribosylglycinamide formyltransferase, encoded by BMW93_RS16595.

GDP-6-deoxy-D-talose biosynthesis
- GDP-α-D-mannose => GDP-4-dehydro-α-D-rhamnose + H2O in the cytosol. GDP-mannose 4,6-dehydratase, encoded by BMW93_RS12150.

GDP-D-perosamine biosynthesis
- GDP-α-D-mannose => GDP-4-dehydro-α-D-rhamnose + H2O in the cytosol. GDP-mannose 4,6-dehydratase, encoded by BMW93_RS12150.

GDP-L-fucose biosynthesis I (from GDP-D-mannose)
- GDP-α-D-mannose => GDP-4-dehydro-α-D-rhamnose + H2O in the cytosol. GDP-mannose 4,6-dehydratase, encoded by BMW93_RS12150.

GDP-L-colitose biosynthesis
- GDP-α-D-mannose => GDP-4-dehydro-α-D-rhamnose + H2O in the cytosol. GDP-mannose 4,6-dehydratase, encoded by BMW93_RS12150.

GDP-mycosamine biosynthesis
- GDP-α-D-mannose => GDP-4-dehydro-α-D-rhamnose + H2O in the cytosol. GDP-mannose 4,6-dehydratase, encoded by BMW93_RS12150.

GDP-N-formyl-alpha-D-perosamine biosynthesis
- GDP-α-D-mannose => GDP-4-dehydro-α-D-rhamnose + H2O in the cytosol. GDP-mannose 4,6-dehydratase, encoded by BMW93_RS12150.

PWY-8225
- GDP-α-D-mannose => GDP-4-dehydro-α-D-rhamnose + H2O in the cytosol. GDP-mannose 4,6-dehydratase, encoded by BMW93_RS12150.

GDP-D-rhamnose biosynthesis
- GDP-α-D-mannose => GDP-4-dehydro-α-D-rhamnose + H2O in the cytosol. GDP-mannose 4,6-dehydratase, encoded by BMW93_RS12150.

D-galactarate degradation I
- D-glycerate + ATP => H+ + 2-phospho-D-glycerate + ADP in the cytosol. glycerate kinase, encoded by BMW93_RS02240.

D-glucarate degradation I
- D-glycerate + ATP => H+ + 2-phospho-D-glycerate + ADP in the cytosol. glycerate kinase, encoded by BMW93_RS02240.

2-O-alpha-mannosyl-D-glycerate degradation
- D-glycerate + ATP => H+ + 2-phospho-D-glycerate + ADP in the cytosol. glycerate kinase, encoded by BMW93_RS02240.

glycolate and glyoxylate degradation I
- D-glycerate + ATP => H+ + 2-phospho-D-glycerate + ADP in the cytosol. glycerate kinase, encoded by BMW93_RS02240.

UDP-alpha-D-glucose biosynthesis I
- UTP + α-D-glucopyranose 1-phosphate + H+ <=> UDP-α-D-glucose + diphosphate in the cytosol. UTP--glucose-1-phosphate uridylyltransferase GalU, encoded by BMW93_RS31800.
- α-D-glucopyranose 1-phosphate <=> D-glucopyranose 6-phosphate in the cytosol. phospho-sugar mutase, encoded by BMW93_RS02685.

L-idonate degradation
- ATP + D-gluconate => H+ + D-gluconate 6-phosphate + ADP in the cytosol. gluconokinase, encoded by BMW93_RS03390.

D-gluconate degradation
- ATP + D-gluconate => H+ + D-gluconate 6-phosphate + ADP in the cytosol. gluconokinase, encoded by BMW93_RS03390.

sorbitol biosynthesis II
- D-glucono-1,5-lactone + H2O => H+ + D-gluconate in the cytosol. D-Glucono-1,5-lactone lactonohydrolase, no gene assigned.
- ATP + D-gluconate => H+ + D-gluconate 6-phosphate + ADP in the cytosol. gluconokinase, encoded by BMW93_RS03390.

glucose and glucose-1-phosphate degradation
- D-glucono-1,5-lactone + H2O => H+ + D-gluconate in the cytosol. D-Glucono-1,5-lactone lactonohydrolase, no gene assigned.
- α-D-glucopyranose 1-phosphate <=> D-glucopyranose 6-phosphate in the cytosol. phospho-sugar mutase, encoded by BMW93_RS02685.

glucose degradation (oxidative)
- D-glucono-1,5-lactone + H2O => H+ + D-gluconate in the cytosol. D-Glucono-1,5-lactone lactonohydrolase, no gene assigned.

L-ascorbate biosynthesis VI (engineered pathway)
- D-glucono-1,5-lactone + H2O => H+ + D-gluconate in the cytosol. D-Glucono-1,5-lactone lactonohydrolase, no gene assigned.

N-acetylglucosamine degradation I
- α-D-glucosamine 6-phosphate + H2O <=> β-D-fructofuranose 6-phosphate + ammonium in the cytosol. glucosamine-6-phosphate deaminase, encoded by (BMW93_RS12845) or (BMW93_RS09450) or (BMW93_RS19990) or (BMW93_RS07105).
- H2O + N-acetyl-D-glucosamine 6-phosphate => D-glucosamine 6-phosphate + acetate in the cytosol. N-acetylglucosamine-6-phosphate deacetylase, encoded by (BMW93_RS09660) or (BMW93_RS19995).

chitin degradation I (archaea)
- α-D-glucosamine 6-phosphate + H2O <=> β-D-fructofuranose 6-phosphate + ammonium in the cytosol. glucosamine-6-phosphate deaminase, encoded by (BMW93_RS12845) or (BMW93_RS09450) or (BMW93_RS19990) or (BMW93_RS07105).

UDP-N-acetyl-D-galactosamine biosynthesis II
- α-D-glucosamine 6-phosphate + H2O <=> β-D-fructofuranose 6-phosphate + ammonium in the cytosol. glucosamine-6-phosphate deaminase, encoded by (BMW93_RS12845) or (BMW93_RS09450) or (BMW93_RS19990) or (BMW93_RS07105).
- α-D-glucose 6-phosphate <=> β-D-fructofuranose 6-phosphate in the cytosol. glucose-6-phosphate isomerase, encoded by BMW93_RS13485.

beta-D-glucuronide and D-glucuronate degradation
- D-glucopyranuronate <=> aldehydo-D-glucuronate in the cytosol. RXN-14693, no gene assigned.
- aldehydo-D-glucuronate <=> D-fructuronate in the cytosol. glucuronate isomerase, encoded by BMW93_RS11285.

L-glutamine degradation II
- L-glutamine + 2-oxoglutarate + NADPH + H+ => 2 L-glutamate + NADP+ in the cytosol. glutamate synthase large subunit, encoded by BMW93_RS24780.

L-aspartate degradation III (anaerobic)
- ammonium + L-glutamate + ATP => H+ + L-glutamine + ADP + phosphate in the cytosol. glutamate-ammonia ligase, encoded by (BMW93_RS18545) or (BMW93_RS31990) or (BMW93_RS18555).

L-glutamine biosynthesis I
- ammonium + L-glutamate + ATP => H+ + L-glutamine + ADP + phosphate in the cytosol. glutamate-ammonia ligase, encoded by (BMW93_RS18545) or (BMW93_RS31990) or (BMW93_RS18555).

L-aspartate degradation II (aerobic)
- ammonium + L-glutamate + ATP => H+ + L-glutamine + ADP + phosphate in the cytosol. glutamate-ammonia ligase, encoded by (BMW93_RS18545) or (BMW93_RS31990) or (BMW93_RS18555).

ammonia assimilation cycle III
- ammonium + L-glutamate + ATP => H+ + L-glutamine + ADP + phosphate in the cytosol. glutamate-ammonia ligase, encoded by (BMW93_RS18545) or (BMW93_RS31990) or (BMW93_RS18555).

ammonia assimilation cycle II
- ammonium + L-glutamate + ATP => H+ + L-glutamine + ADP + phosphate in the cytosol. glutamate-ammonia ligase, encoded by (BMW93_RS18545) or (BMW93_RS31990) or (BMW93_RS18555).

ammonia assimilation cycle I
- ammonium + L-glutamate + ATP => H+ + L-glutamine + ADP + phosphate in the cytosol. glutamate-ammonia ligase, encoded by (BMW93_RS18545) or (BMW93_RS31990) or (BMW93_RS18555).

glutathione biosynthesis
- L-glutamate + L-cysteine + ATP => γ-L-glutamyl-L-cysteine + ADP + phosphate + H+ in the cytosol. glutamate-cysteine ligase, encoded by BMW93_RS18495.
- glycine + γ-L-glutamyl-L-cysteine + ATP => H+ + glutathione + ADP + phosphate in the cytosol. glutathione synthase, encoded by BMW93_RS18500.

homoglutathione biosynthesis
- L-glutamate + L-cysteine + ATP => γ-L-glutamyl-L-cysteine + ADP + phosphate + H+ in the cytosol. glutamate-cysteine ligase, encoded by BMW93_RS18495.

ergothioneine biosynthesis I (bacteria)
- L-glutamate + L-cysteine + ATP => γ-L-glutamyl-L-cysteine + ADP + phosphate + H+ in the cytosol. glutamate-cysteine ligase, encoded by BMW93_RS18495.
- 3 S-adenosyl-L-methionine + L-histidine => hercynine + 3 S-adenosyl-L-homocysteine + 3 H+ in the cytosol. L-histidine N(alpha)-methyltransferase, encoded by (BMW93_RS13610) or (BMW93_RS04220).

glucosylglycerol biosynthesis
- glycerone phosphate + NAD(P)H + H+ => sn-glycerol 3-phosphate + NAD(P)+ in the cytosol. NAD(P)H-dependent glycerol-3-phosphate dehydrogenase, encoded by BMW93_RS09185.
- α-D-glucopyranose 1-phosphate <=> D-glucopyranose 6-phosphate in the cytosol. phospho-sugar mutase, encoded by BMW93_RS02685.

glycerol degradation I
- glycerol + ATP <=> H+ + sn-glycerol 3-phosphate + ADP in the cytosol. glycerol kinase GlpK, encoded by (BMW93_RS12405) or (BMW93_RS28555).

glycerophosphodiester degradation
- a glycerophosphodiester + H2O => an alcohol + sn-glycerol 3-phosphate + H+ in the cytosol. glycerophosphoryl diester phosphodiesterase, encoded by BMW93_RS15910.

glycine betaine degradation II (mammalian)
- L-serine + a tetrahydrofolate <=> glycine + a 5,10-methylenetetrahydrofolate + H2O in the cytosol. serine hydroxymethyltransferase, encoded by BMW93_RS12840.